Pathway: Carbon fixation in photosynthetic organisms - Mesorhizobium sp. ANAO-SY3R2
KEGG pathway mess00710
Organism: Mesorhizobium sp. ANAO-SY3R2 (Prokaryotes > Bacteria > Alphaproteobacteria > Mesorhizobium)
The steps and any description are KEGG's general ones. This genome's genes are matched to them by orthology.
Class: Metabolism > Energy metabolism

[CAM (Crassulacean acid metabolism), light (module M00169, complete in this genome)]
Step 1: (S)-Malate <=> Pyruvate + CO2. (S)-Malate + NADP+ <=> Pyruvate + CO2 + NADPH + H+ (R00216, EC 1.1.1.40). Catalysed by malate dehydrogenase (oxaloacetate-decarboxylating)(NADP+): ABSY17_12205, ABSY17_22900.
Step 2: Pyruvate => Phosphoenolpyruvate. ATP + Pyruvate + Orthophosphate <=> AMP + Phosphoenolpyruvate + Diphosphate (R00206, EC 2.7.9.1). Catalysed by pyruvate, orthophosphate dikinase: ppdK (ABSY17_18540).

[Reductive pentose phosphate cycle (Calvin cycle) (module M00165, partly present)]
Step 1: CO2 + D-Ribulose 1,5-bisphosphate => 3-Phospho-D-glycerate. Reaction R00024. No gene is listed for this step.
Step 2: 3-Phospho-D-glycerate => 3-Phospho-D-glyceroyl phosphate. ATP + 3-Phospho-D-glycerate <=> ADP + 3-Phospho-D-glyceroyl phosphate (R01512, EC 2.7.2.3). Catalysed by phosphoglycerate kinase: ABSY17_05515.
Step 3: 3-Phospho-D-glyceroyl phosphate => D-Glyceraldehyde 3-phosphate. D-Glyceraldehyde 3-phosphate + Orthophosphate + NAD+ <=> 3-Phospho-D-glyceroyl phosphate + NADH + H+ (R01061, EC 1.2.1.12). Catalysed by glyceraldehyde 3-phosphate dehydrogenase (phosphorylating): gap (ABSY17_05530).
Step 4: D-Glyceraldehyde 3-phosphate <=> Glycerone phosphate (R01015, EC 5.3.1.1). Catalysed by triosephosphate isomerase (TIM): tpiA (ABSY17_12625).
Step 5: D-Glyceraldehyde 3-phosphate + Glycerone phosphate => D-Fructose 1,6-bisphosphate. D-Fructose 1,6-bisphosphate <=> Glycerone phosphate + D-Glyceraldehyde 3-phosphate (R01068, EC 4.1.2.13). Catalysed by fructose-bisphosphate aldolase, class I: ABSY17_05510.
Step 6: D-Fructose 1,6-bisphosphate => D-Fructose 6-phosphate. D-Fructose 1,6-bisphosphate + H2O <=> D-Fructose 6-phosphate + Orthophosphate (R00762, EC 3.1.3.11). Catalysed by fructose-1,6-bisphosphatase II / sedoheptulose-1,7-bisphosphatase: glpX (ABSY17_14630).
Step 7: D-Fructose 6-phosphate + D-Glyceraldehyde 3-phosphate <=> D-Erythrose 4-phosphate + D-Xylulose 5-phosphate (R01067, EC 2.2.1.1). Catalysed by transketolase: ABSY17_01285, ABSY17_01290, tkt (ABSY17_05535), tkt (ABSY17_06335).
Step 8: D-Erythrose 4-phosphate + Glycerone phosphate => Sedoheptulose 1,7-bisphosphate. Sedoheptulose 1,7-bisphosphate <=> Glycerone phosphate + D-Erythrose 4-phosphate (R01829, EC 4.1.2.13). Catalysed by fructose-bisphosphate aldolase, class I: ABSY17_05510.
Step 9: From the product of step 7: D-Erythrose 4-phosphate + D-Fructose 6-phosphate => Sedoheptulose 7-phosphate + D-Glyceraldehyde 3-phosphate. Sedoheptulose 7-phosphate + D-Glyceraldehyde 3-phosphate <=> D-Erythrose 4-phosphate + D-Fructose 6-phosphate (R08575, EC 2.2.1.2). Catalysed by transaldolase: fsa (ABSY17_25360).
Step 10: From the product of step 8: Sedoheptulose 1,7-bisphosphate => Sedoheptulose 7-phosphate. Sedoheptulose 1,7-bisphosphate + H2O <=> Sedoheptulose 7-phosphate + Orthophosphate (R01845, EC 3.1.3.11, 3.1.3.37). Catalysed by fructose-1,6-bisphosphatase II / sedoheptulose-1,7-bisphosphatase: glpX.
Step 11: Sedoheptulose 7-phosphate + D-Glyceraldehyde 3-phosphate <=> D-Ribose 5-phosphate + D-Xylulose 5-phosphate (R01641, EC 2.2.1.1). Catalysed by transketolase: ABSY17_01285, ABSY17_01290, tkt.
Step 12: D-Ribose 5-phosphate <=> D-Ribulose 5-phosphate (R01056, EC 5.3.1.6). Catalysed by ribose 5-phosphate isomerase A: rpiA (ABSY17_12130).
Step 13: From the product of step 11: D-Xylulose 5-phosphate => D-Ribulose 5-phosphate. D-Ribulose 5-phosphate <=> D-Xylulose 5-phosphate (R01529, EC 5.1.3.1). Catalysed by ribulose-phosphate 3-epimerase: rpe (ABSY17_22765).
Step 14: D-Ribulose 5-phosphate => D-Ribulose 1,5-bisphosphate. Reaction R01523. No gene is listed for this step.

[Further reactions]
Oxaloacetate => (S)-Malate. (S)-Malate + NAD+ <=> Oxaloacetate + NADH + H+ (R00342, EC 1.1.1.37). Catalysed by malate dehydrogenase: mdh (ABSY17_24860).
Oxaloacetate => Phosphoenolpyruvate. ATP + Oxaloacetate <=> ADP + Phosphoenolpyruvate + CO2 (R00341, EC 4.1.1.49). Catalysed by phosphoenolpyruvate carboxykinase (ATP): ABSY17_23830.

[Modules complete in this genome]
CAM (Crassulacean acid metabolism), light (M00169)
